A KEGG organism pathway
Organism: Sulfolobus sp. S-194 (Prokaryotes > Archaea > Thermoproteota > Sulfolobus)
The steps and any description are KEGG's general ones. This genome's genes are matched to them by orthology.
Only part of this genome's gene assignments is listed here.

## Reaction sequence 1 (genes listed for only part of it)
Step 1: 5-Phospho-alpha-D-ribose 1-diphosphate <=> 1-(5-Phospho-D-ribosyl)-ATP. 1-(5-Phospho-D-ribosyl)-ATP + Diphosphate <=> ATP + 5-Phospho-alpha-D-ribose 1-diphosphate (R01071, EC 2.4.2.17). Catalysed by ATP phosphoribosyltransferase: EWF20_09380.
Step 2: 1-(5-Phospho-D-ribosyl)-ATP => Phosphoribosyl-AMP. 1-(5-Phospho-D-ribosyl)-ATP + H2O <=> Phosphoribosyl-AMP + Diphosphate (R04035, EC 3.6.1.31). Catalysed by phosphoribosyl-ATP pyrophosphohydrolase: hisE (EWF20_09405).
Step 3: Phosphoribosyl-AMP => 5-(5-Phospho-D-ribosylaminoformimino)-1-(5-phosphoribosyl)-imidazole-4-carboxamide. Phosphoribosyl-AMP + H2O <=> 5-(5-Phospho-D-ribosylaminoformimino)-1-(5-phosphoribosyl)-imidazole-4-carboxamide (R04037, EC 3.5.4.19). Catalysed by phosphoribosyl-AMP cyclohydrolase: hisI (EWF20_09415).
Step 4: 5-(5-Phospho-D-ribosylaminoformimino)-1-(5-phosphoribosyl)-imidazole-4-carboxamide => N-(5'-Phospho-D-1'-ribulosylformimino)-5-amino-1-(5''-phospho-D-ribosyl)-4-imidazolecarboxamide. Reaction R04640.
Step 5: N-(5'-Phospho-D-1'-ribulosylformimino)-5-amino-1-(5''-phospho-D-ribosyl)-4-imidazolecarboxamide => D-erythro-1-(Imidazol-4-yl)glycerol 3-phosphate. N-(5'-Phospho-D-1'-ribulosylformimino)-5-amino-1-(5''-phospho-D-ribosyl)-4-imidazolecarboxamide + L-Glutamine <=> D-erythro-1-(Imidazol-4-yl)glycerol 3-phosphate + 1-(5'-Phosphoribosyl)-5-amino-4-imidazolecarboxamide + L-Glutamate (R04558, EC 4.3.2.10). Catalysed by imidazole glycerol-phosphate synthase subunit HisF: hisF (EWF20_09395); imidazole glycerol-phosphate synthase subunit HisH: hisH (EWF20_09410).
Step 6: D-erythro-1-(Imidazol-4-yl)glycerol 3-phosphate => 3-(Imidazol-4-yl)-2-oxopropyl phosphate. D-erythro-1-(Imidazol-4-yl)glycerol 3-phosphate <=> 3-(Imidazol-4-yl)-2-oxopropyl phosphate + H2O (R03457, EC 4.2.1.19). Catalysed by imidazoleglycerol-phosphate dehydratase: hisBd (EWF20_09390).
Step 7: 3-(Imidazol-4-yl)-2-oxopropyl phosphate <=> L-Histidinol phosphate. Reaction R03243.
Step 8: L-Histidinol phosphate => L-Histidinol. Reaction R03013.
Step 9: L-Histidinol => L-Histidinal. Reaction R03012.
Step 10: L-Histidinal => L-Histidine. Reaction R01163.

Name of this pathway: Histidine metabolism - Sulfolobus sp. S-194
KEGG pathway sull00340
Class: Metabolism > Amino acid metabolism
